menaquinol-12 biosynthesis in an organism or community that the file does not name
Subsystem of filtered-Reactions.tbl (DriesClose/Validation-PaRMMoSaHN), a genome-scale metabolic model of an organism or community that the file does not name. It holds 3 reactions and 1 gene.

- S-Adenosyl-L-methionine + Demethylphylloquinone => H+ + S-Adenosyl-homocysteine + Vitamin K1 in the cytosol. rxn04674 (EC 2.1.1.163), encoded by EABAIN_09005.
- S-Adenosyl-L-methionine + 2-Demethylmenaquinol 8 => H+ + S-Adenosyl-homocysteine + Menaquinol 8 in the cytosol. S-adenosylmethione:2-demthylmenaquinole methyltransferase (menaquinone 8) (EC 2.1.1.163), encoded by EABAIN_09005.
- S-Adenosyl-L-methionine + 2-[(2E,6E,10E,14E,18E)-3,7,11,15,19,23-hexamethyltetracosa-2,6,10,14,18,22-hexaen-1-yl]naphthalene-1,4-diol => H+ + S-Adenosyl-homocysteine + Menaquinol6 in the cytosol. RXN-9220 (EC 2.1.1.163), encoded by EABAIN_09005.